# Metabolic pathways - Streptomyces sp. 4F (part 6 of 9)
KEGG pathway strf01100
Organism: Streptomyces sp. 4F (Prokaryotes > Bacteria > Actinomycetota > Streptomyces)
The steps and any description are KEGG's general ones. This genome's genes are matched to them by orthology.

Further reactions:
(S)-Malate <=> Glyoxylate. (S)-Malate + CoA <=> Acetyl-CoA + H2O + Glyoxylate (R00472, EC 2.3.3.9). Catalysed by malate synthase: ASR50_28620.
Maleic acid <=> Fumarate (R01087, EC 5.2.1.1). Catalysed by maleate isomerase: ASR50_13710.
L-Threonine <=> 2-Oxobutanoate. L-Threonine <=> 2-Oxobutanoate + Ammonia (R00996, EC 4.3.1.19). Catalysed by threonine dehydratase: ASR50_04420, ASR50_22675.
(Gal)1 (GlcNAc)2 (S)1 <=> (Gal)1 (GlcNAc)1 (S)1. G13074 + H2O <=> G01391 + N-Acetyl-D-glucosamine (R07809, EC 3.2.1.52). Catalysed by hexosaminidase: ASR50_14235, ASR50_22280.
(Gal)1 (GlcNAc)2 (S)2 <=> (Gal)1 (GlcNAc)1 (S)1. G13073 + H2O <=> G01391 + N-Acetyl-D-glucosamine 6-sulfate (R07810, EC 3.2.1.52). Catalysed by hexosaminidase: ASR50_14235, ASR50_22280.
L-Cystathionine <=> L-Cysteine. L-Cystathionine + H2O <=> L-Cysteine + Ammonia + 2-Oxobutanoate (R01001, EC 4.4.1.1). Catalysed by cystathionine gamma-lyase: ASR50_16985.
N-Acetyl-D-mannosamine 6-phosphate <=> N-Acetylneuraminate 9-phosphate. N-Acetylneuraminate 9-phosphate + Orthophosphate <=> N-Acetyl-D-mannosamine 6-phosphate + Phosphoenolpyruvate + H2O (R04435, EC 2.5.1.56). Catalysed by N-acetylneuraminate synthase: ASR50_22385.
D-Glyceraldehyde 3-phosphate <=> (5-Formylfuran-3-yl)methyl phosphate. (5-Formylfuran-3-yl)methyl phosphate + Orthophosphate + 2 H2O <=> 2 D-Glyceraldehyde 3-phosphate (R10935, EC 4.2.3.153). Catalysed by (5-formylfuran-3-yl)methyl phosphate synthase: ASR50_01565.
Very-long-chain acyl-CoA <=> Very-long-chain alpha-carboxyacyl-CoA. ATP + Very-long-chain acyl-CoA + HCO3- <=> ADP + Orthophosphate + Very-long-chain alpha-carboxyacyl-CoA (R13256, EC 6.4.1.-). Catalysed by acetyl-CoA/propionyl-CoA/long-chain acyl-CoA carboxylase, biotin carboxylase, biotin carboxyl carrier protein: ASR50_22560; propionyl-CoA/long-chain acyl-CoA carboxylase carboxyl transferase subunit: ASR50_22580; acyl-CoA carboxylase epsilon subunit: ASR50_22575.
Trehalose monomycolate <=> Trehalose dimycolate. 2 Trehalose monomycolate <=> alpha,alpha-Trehalose + Trehalose dimycolate (R13277, EC 2.3.1.122). Catalysed by diacylglycerol O-acyltransferase / trehalose O-mycolyltransferase / mycolyltransferase Ag85: ASR50_29685.
Trehalose monomycolate <=> mAGP. Trehalose monomycolate + AGP <=> alpha,alpha-Trehalose + mAGP (R13278, EC 2.3.1.-). Catalysed by diacylglycerol O-acyltransferase / trehalose O-mycolyltransferase / mycolyltransferase Ag85: ASR50_29685.
Trehalose monomycolate + D-Glucose <=> Glucose monomycolate. Trehalose monomycolate + D-Glucose <=> alpha,alpha-Trehalose + Glucose monomycolate (R13280, EC 2.3.1.-). Catalysed by diacylglycerol O-acyltransferase / trehalose O-mycolyltransferase / mycolyltransferase Ag85: ASR50_29685.
(2R)-O-Phospho-3-sulfolactate <=> (2R)-3-Sulfolactate. (2R)-O-Phospho-3-sulfolactate + H2O <=> (2R)-3-Sulfolactate + Orthophosphate (R05789, EC 3.1.3.71). Catalysed by 2-phosphosulfolactate phosphatase: ASR50_33725.
(2R)-3-Sulfolactate <=> 3-Sulfopyruvate. (2R)-3-Sulfolactate + NAD+ <=> 3-Sulfopyruvate + NADH + H+ (R07136, EC 1.1.1.37). Catalysed by malate dehydrogenase: ASR50_22055.
3-Oxopropanoate <=> Acetyl-CoA. 3-Oxopropanoate + CoA + NAD+ <=> Acetyl-CoA + CO2 + NADH + H+ (R00705, EC 1.2.1.18, 1.2.1.27). Catalysed by malonate-semialdehyde dehydrogenase (acetylating) / methylmalonate-semialdehyde dehydrogenase: ASR50_13200.
3-Oxopropanoate <=> Acetyl-CoA. 3-Oxopropanoate + CoA + NADP+ <=> Acetyl-CoA + CO2 + NADPH + H+ (R00706, EC 1.2.1.18). Catalysed by malonate-semialdehyde dehydrogenase (acetylating) / methylmalonate-semialdehyde dehydrogenase: ASR50_13200.
O-Phospho-L-homoserine <=> L-Threonine. O-Phospho-L-homoserine + H2O <=> L-Threonine + Orthophosphate (R01466, EC 4.2.3.1). Catalysed by threonine synthase: ASR50_18515, ASR50_24245.
N-Acylsphingosine <=> Sphingosine. N-Acylsphingosine + H2O <=> Fatty acid + Sphingosine (R01494, EC 3.5.1.23). Catalysed by neutral ceramidase: ASR50_27505.
(S)-DNPA <=> 6-Deoxydihydrokalafungin (R06695). Catalysed by enoyl reductase: ASR50_22930.
5-Carboxymethyl-2-hydroxymuconate <=> 5-Carboxy-2-oxohept-3-enedioate (R04379, EC 5.3.3.10). Catalysed by 5-carboxymethyl-2-hydroxymuconate isomerase: ASR50_10815.
(GalNAc)2 (GlcA)1 (S)1 <=> DWA-2. G13043 + H2O <=> DWA-2 + N-Acetylgalactosamine (R07824, EC 3.2.1.35). Catalysed by hyaluronoglucosaminidase: ASR50_12850.
Acetoacetate <=> (R)-3-Hydroxybutanoate. (R)-3-Hydroxybutanoate + NAD+ <=> Acetoacetate + NADH + H+ (R01361, EC 1.1.1.30). Catalysed by 3-hydroxybutyrate dehydrogenase: ASR50_05060.
L-Serine <=> Pyruvate. L-Serine <=> Pyruvate + Ammonia (R00220, EC 4.3.1.17, 4.3.1.19). Catalysed by L-serine dehydratase: ASR50_24755; threonine dehydratase: ASR50_04420, ASR50_22675.
3-Aminopropanal <=> beta-Alanine. 3-Aminopropanal + NAD+ + H2O <=> beta-Alanine + NADH + H+ (R00904, EC 1.2.1.3). Catalysed by aldehyde dehydrogenase (NAD+): ASR50_08170, ASR50_14955, ASR50_22520.
8-Amino-7-(carboxyamino)nonanoate <=> Dethiobiotin. 8-Amino-7-(carboxyamino)nonanoate + ATP <=> Dethiobiotin + ADP + Orthophosphate (R12934, EC 6.3.3.3). Catalysed by dethiobiotin synthetase: ASR50_06040.
D-Glucose 1-phosphate <=> CDP-glucose. CTP + D-Glucose 1-phosphate <=> Diphosphate + CDP-glucose (R00956, EC 2.7.7.33). Catalysed by glucose-1-phosphate cytidylyltransferase: ASR50_26875.
UDP-N-acetyl-alpha-D-glucosamine <=> UDP-N-acetyl-2-amino-2-deoxy-D-glucuronate. UDP-N-acetyl-alpha-D-glucosamine + 2 NAD+ + H2O <=> UDP-N-acetyl-2-amino-2-deoxy-D-glucuronate + 2 NADH + 2 H+ (R00421, EC 1.1.1.136). Catalysed by UDP-N-acetyl-D-glucosamine dehydrogenase: ASR50_21820.
Decaprenol phosphate + UDP-N-acetyl-D-glucosamine <=> GlcNAc-pyrophosphoryldecaprenol. UDP-N-acetyl-D-glucosamine + Decaprenol phosphate <=> UMP + GlcNAc-pyrophosphoryldecaprenol (R12075, EC 2.7.8.35). Catalysed by UDP-GlcNAc:undecaprenyl-phosphate/decaprenyl-phosphate GlcNAc-1-phosphate transferase: ASR50_15670, ASR50_24295.
1D-myo-Inositol 3-phosphate <=> myo-Inositol. 1D-myo-Inositol 3-phosphate + H2O <=> myo-Inositol + Orthophosphate (R01187, EC 3.1.3.25). Catalysed by myo-inositol-1(or 4)-monophosphatase: ASR50_26505, ASR50_28505.
L-Arginine <=> Agmatine. L-Arginine <=> Agmatine + CO2 (R00566, EC 4.1.1.19). Catalysed by arginine decarboxylase: ASR50_04315.
N4-Acetylaminobutanal <=> 4-Acetamidobutanoate. N4-Acetylaminobutanal + NAD+ + H2O <=> 4-Acetamidobutanoate + NADH + H+ (R05050, EC 1.2.1.3). Catalysed by aldehyde dehydrogenase (NAD+): ASR50_08170, ASR50_14955, ASR50_22520.
2-Oxo-2,3-dihydrofuran-5-acetate <=> 3-Oxoadipate. 2-Oxo-2,3-dihydrofuran-5-acetate + H2O <=> 3-Oxoadipate (R02991, EC 3.1.1.24). Catalysed by 3-oxoadipate enol-lactonase / 4-carboxymuconolactone decarboxylase: ASR50_28750, ASR50_30190.
1-Acyl-sn-glycerol 3-phosphate <=> Phosphatidate. Phosphatidate + CoA <=> 1-Acyl-sn-glycerol 3-phosphate + Acyl-CoA (R02241, EC 2.3.1.51). Catalysed by 1-acyl-sn-glycerol-3-phosphate acyltransferase: ASR50_05940, ASR50_07445, ASR50_08480, ASR50_10365.
1,2-Diacyl-sn-glycerol <=> Triacylglycerol. Triacylglycerol + CoA <=> 1,2-Diacyl-sn-glycerol + Acyl-CoA (R02251, EC 2.3.1.20). Catalysed by wax synthase / diacylglycerol O-acyltransferase: ASR50_31785; diacylglycerol O-acyltransferase / trehalose O-mycolyltransferase / mycolyltransferase Ag85: ASR50_29685.
2-Hydroxy-5-methyl-1-naphthoate <=> 2,7-Dihydroxy-5-methyl-1-naphthoate. 2-Hydroxy-5-methyl-1-naphthoate + 2 Reduced ferredoxin + 2 H+ + Oxygen <=> 2,7-Dihydroxy-5-methyl-1-naphthoate + 2 Oxidized ferredoxin + H2O (R10796, EC 1.14.15.31). Catalysed by 2-hydroxy-5-methyl-1-naphthoate 7-hydroxylase: ASR50_18825.
(S)-beta-Tyrosyl-[pcp] <=> (S)-3-Chloro-beta-tyrosyl-[pcp]. (S)-beta-Tyrosyl-[pcp] + FADH2 + Cl- + Oxygen + H+ <=> (S)-3-Chloro-beta-tyrosyl-[pcp] + FAD + 2 H2O (R11368, EC 1.14.19.-). Catalysed by flavin reductase: ASR50_01290, ASR50_34155.
cis-4-Hydroxy-D-proline <=> 1-Pyrroline-4-hydroxy-2-carboxylate. cis-4-Hydroxy-D-proline + Acceptor <=> 1-Pyrroline-4-hydroxy-2-carboxylate + Reduced acceptor (R11428, EC 1.5.99.-). Catalysed by D-hydroxyproline dehydrogenase subunit beta: ASR50_30045; D-hydroxyproline dehydrogenase subunit alpha: ASR50_30055.
1-Pyrroline-4-hydroxy-2-carboxylate <=> 2,5-Dioxopentanoate. 1-Pyrroline-4-hydroxy-2-carboxylate + H2O <=> 2,5-Dioxopentanoate + Ammonia (R02280, EC 3.5.4.22). Catalysed by 1-pyrroline-4-hydroxy-2-carboxylate deaminase: ASR50_30060.
2,5-Dioxopentanoate <=> 2-Oxoglutarate. 2,5-Dioxopentanoate + NADP+ + H2O <=> 2-Oxoglutarate + NADPH + H+ (R00264, EC 1.2.1.3). Catalysed by aldehyde dehydrogenase (NAD+): ASR50_08170, ASR50_14955, ASR50_22520.
delta-Carotene <=> alpha-Carotene (R06962, EC 5.5.1.19). Catalysed by lycopene beta-cyclase: ASR50_03825.
Prephenate <=> 3-(4-Hydroxyphenyl)pyruvate. Prephenate + NAD+ <=> 3-(4-Hydroxyphenyl)pyruvate + CO2 + NADH + H+ (R01728, EC 1.3.1.12). Catalysed by prephenate dehydrogenase: ASR50_08490.
Benzyl alcohol <=> Benzaldehyde. Benzyl alcohol + NAD+ <=> Benzaldehyde + NADH + H+ (R01763, EC 1.1.1.90). Catalysed by aryl-alcohol dehydrogenase: ASR50_01555, ASR50_31070.
Pectin <=> Pectate. Pectin + n H2O <=> n Methanol + Pectate (R02362, EC 3.1.1.11). Catalysed by pectinesterase: ASR50_09150.
(R)-2-Aza-beta-tyrosyl-[pcp] <=> (R)-2-Aza-3-chloro-beta-tyrosyl-[pcp]. (R)-2-Aza-beta-tyrosyl-[pcp] + FADH2 + Cl- + Oxygen + H+ <=> (R)-2-Aza-3-chloro-beta-tyrosyl-[pcp] + FAD + 2 H2O (R11393, EC 1.14.19.-). Catalysed by flavin reductase: ASR50_01290, ASR50_34155.
L-Arogenate <=> L-Phenylalanine. L-Arogenate <=> L-Phenylalanine + H2O + CO2 (R00691, EC 4.2.1.51). Catalysed by prephenate dehydratase: ASR50_17135.
N-Acetyl-D-mannosamine <=> N-Acetylneuraminate. N-Acetylneuraminate + Orthophosphate <=> N-Acetyl-D-mannosamine + Phosphoenolpyruvate + H2O (R01804, EC 2.5.1.56). Catalysed by N-acetylneuraminate synthase: ASR50_22385.
L-Glutamate 5-semialdehyde <=> L-Glutamate. L-Glutamate 5-semialdehyde + NADP+ + H2O <=> L-Glutamate + NADPH + H+ (R13148, EC 1.2.1.88). Catalysed by 1-pyrroline-5-carboxylate dehydrogenase: ASR50_25005.
O-Acetyl-L-serine + Hydrogen sulfide <=> L-Cysteine. O-Acetyl-L-serine + Hydrogen sulfide <=> L-Cysteine + Acetate (R00897, EC 2.5.1.47). Catalysed by cysteine synthase: ASR50_05135.
Betaine aldehyde <=> Betaine. Betaine aldehyde + NAD+ + H2O <=> Betaine + NADH + 2 H+ (R02565, EC 1.2.1.8). Catalysed by betaine-aldehyde dehydrogenase: ASR50_05240, ASR50_22080, ASR50_25565, ASR50_25600, ASR50_29870.
Betaine aldehyde <=> Betaine. Betaine aldehyde + NADP+ + H2O <=> Betaine + NADPH + 2 H+ (R02566, EC 1.2.1.8). Catalysed by betaine-aldehyde dehydrogenase: ASR50_05240, ASR50_22080, ASR50_25565, ASR50_25600, ASR50_29870.
Hexadecanoic acid <=> Palmitoyl-CoA. ATP + Hexadecanoic acid + CoA <=> AMP + Palmitoyl-CoA + Diphosphate (R01280, EC 6.2.1.3). Catalysed by long-chain-fatty-acid---CoA ligase: ASR50_04225, ASR50_10410, ASR50_12355, ASR50_20680, ASR50_27600, ASR50_29385, ASR50_33340.
Ubiquinone + NADH + H+ => Ubiquinol + NAD+. Ubiquinone + NADH + H+ + 4 H+ <=> Ubiquinol + NAD+ + 4 H+ (R11945, EC 7.1.1.2). Catalysed by NADH-quinone oxidoreductase subunit A: ASR50_20925, ASR50_21100; NADH-quinone oxidoreductase subunit B: ASR50_20930, ASR50_21105; NADH-quinone oxidoreductase subunit C: ASR50_20935, ASR50_21110; NADH-quinone oxidoreductase subunit D: ASR50_14835, ASR50_20940; NADH-quinone oxidoreductase subunit E: ASR50_20945; NADH-quinone oxidoreductase subunit F: ASR50_20950, ASR50_29415; NADH-quinone oxidoreductase subunit G: ASR50_20955; NADH-quinone oxidoreductase subunit H: ASR50_20960, ASR50_21115; NADH-quinone oxidoreductase subunit I: ASR50_20965, ASR50_21120; NADH-quinone oxidoreductase subunit J: ASR50_20970, ASR50_21125; NADH-quinone oxidoreductase subunit K: ASR50_20975, ASR50_21130; NADH-quinone oxidoreductase subunit L: ASR50_20980, ASR50_21135; NADH-quinone oxidoreductase subunit M: ASR50_20985, ASR50_21140; NADH-quinone oxidoreductase subunit N: ASR50_20990, ASR50_21145; bidirectional [NiFe] hydrogenase diaphorase subunit: ASR50_03110.
D-Ribose 5-phosphate <=> 5-Phospho-alpha-D-ribose 1-diphosphate. ATP + D-Ribose 5-phosphate <=> AMP + 5-Phospho-alpha-D-ribose 1-diphosphate (R01049, EC 2.7.6.1). Catalysed by ribose-phosphate pyrophosphokinase: ASR50_19655.
D-Ribose 5-phosphate + D-Glyceraldehyde 3-phosphate + L-Glutamine <=> Pyridoxal phosphate. D-Ribose 5-phosphate + D-Glyceraldehyde 3-phosphate + L-Glutamine <=> Pyridoxal phosphate + L-Glutamate + 3 H2O + Orthophosphate (R10089, EC 4.3.3.6). Catalysed by pyridoxal 5'-phosphate synthase pdxS subunit: ASR50_07190; pyridoxal 5'-phosphate synthase pdxT subunit: ASR50_07185.
2-Oxoadipate <=> Glutaryl-CoA. 2-Oxoadipate + CoA + NAD+ <=> Glutaryl-CoA + CO2 + NADH + H+ (R01933, EC 1.2.1.-). Catalysed by dihydrolipoyl dehydrogenase: ASR50_10625.
Cadaverine <=> N-Hydroxycadaverine. Cadaverine + FADH2 + Oxygen <=> N-Hydroxycadaverine + FAD + H2O (R13598, EC 1.14.13.-). Catalysed by putrescine/cadaverine/1,3-diaminopropane N-hydroxylase: ASR50_13530.
Malonyl-[acyl-carrier protein] + Hexadecanoyl-[acp] <=> 3-Oxostearoyl-[acp]. Hexadecanoyl-[acp] + Malonyl-[acyl-carrier protein] <=> 3-Oxostearoyl-[acp] + Acyl-carrier protein + CO2 (R07762, EC 2.3.1.179). Catalysed by 3-oxoacyl-[acyl-carrier-protein] synthase II: ASR50_11570, ASR50_24155.
3-Oxostearoyl-[acp] <=> (3R)-3-Hydroxyoctadecanoyl-[acyl-carrier protein]. 3-Oxostearoyl-[acp] + NADPH + H+ <=> (3R)-3-Hydroxyoctadecanoyl-[acyl-carrier protein] + NADP+ (R07763, EC 1.1.1.100). Catalysed by 3-oxoacyl-[acyl-carrier protein] reductase: ASR50_06160, ASR50_06360, ASR50_08785, ASR50_08885, fabG, ASR50_28650, ASR50_29625.
Octanoic acid <=> [Lipoyl-carrier protein E2]-N6-octanoyl-L-lysine. ATP + Octanoic acid + Lipoyl-carrier protein E2 <=> [Lipoyl-carrier protein E2]-N6-octanoyl-L-lysine + AMP + Diphosphate (R12429, EC 6.3.1.20). Catalysed by lipoate---protein ligase: ASR50_28850.
Retinol <=> Retinal. Retinol + NAD+ <=> Retinal + NADH + H+ (R02124, EC 1.1.1.1). Catalysed by S-(hydroxymethyl)glutathione dehydrogenase / alcohol dehydrogenase: ASR50_08165; alcohol dehydrogenase, propanol-preferring: ASR50_03195, ASR50_13210, ASR50_32600.
CoA <=> Acyl-carrier protein. CoA + Apo-[acyl-carrier protein] <=> Adenosine 3',5'-bisphosphate + Acyl-carrier protein (R01625, EC 2.7.8.7, 2.7.8.-). Catalysed by holo-[acyl-carrier protein] synthase: ASR50_21625; enterobactin synthetase component D / holo-[acyl-carrier protein] synthase: ASR50_01425, ASR50_30020; 4'-phosphopantetheinyl transferase: ASR50_26705.
Acyl-carrier protein <=> Pantetheine 4'-phosphate. Acyl-carrier protein + H2O <=> Pantetheine 4'-phosphate + Apo-[acyl-carrier protein] (R01623, EC 3.1.4.14). Catalysed by [acyl-carrier-protein] phosphodiesterase: ASR50_30015.
Hexadecanoyl-[acp] <=> Hexadecenoyl-[acyl-carrier protein]. Hexadecanoyl-[acp] + 2 Reduced ferredoxin + Oxygen + 2 H+ <=> Hexadecenoyl-[acyl-carrier protein] + 2 Oxidized ferredoxin + 2 H2O (R08161, EC 1.14.19.2). Catalysed by acyl-[acyl-carrier protein] desaturase: ASR50_30265.
Acetoacetyl-CoA <=> Acetoacetate. ATP + Acetoacetate + CoA <=> AMP + Diphosphate + Acetoacetyl-CoA (R01357, EC 6.2.1.16). Catalysed by acetoacetyl-CoA synthetase: ASR50_06580.
Acetoacetyl-CoA <=> (S)-3-Hydroxybutanoyl-CoA. (S)-3-Hydroxybutanoyl-CoA + NADP+ <=> Acetoacetyl-CoA + NADPH + H+ (R01976, EC 1.1.1.157). Catalysed by 3-hydroxybutyryl-CoA dehydrogenase: ASR50_07595, ASR50_16560, ASR50_24385, ASR50_29050.
(S)-3-Hydroxybutanoyl-CoA <=> (R)-3-Hydroxybutanoyl-CoA (R03276, EC 5.1.2.3). Catalysed by 3-hydroxyacyl-CoA dehydrogenase / enoyl-CoA hydratase / 3-hydroxybutyryl-CoA epimerase: ASR50_30330, ASR50_31105.
Butanoyl-CoA <=> Crotonoyl-CoA. Butanoyl-CoA + NADP+ <=> Crotonoyl-CoA + NADPH + H+ (R09738, EC 1.3.1.86). Catalysed by crotonyl-CoA reductase: ASR50_29040.
3-Oxopropanoate <=> beta-Alanine. beta-Alanine + 2-Oxoglutarate <=> 3-Oxopropanoate + L-Glutamate (R00908, EC 2.6.1.19, 2.6.1.55). Catalysed by 4-aminobutyrate aminotransferase: ASR50_28810; 4-aminobutyrate aminotransferase / (S)-3-amino-2-methylpropionate transaminase / 5-aminovalerate transaminase: ASR50_25650; taurine---2-oxoglutarate transaminase: ASR50_15415.
Propanoyl-CoA <=> Propanoyl phosphate. Propanoyl-CoA + Orthophosphate <=> Propanoyl phosphate + CoA (R00921, EC 2.3.1.8). Catalysed by phosphate acetyltransferase: ASR50_24570.
Methylmalonate <=> (R)-Methylmalonyl-CoA. Methylmalonate + CoA + ATP <=> (R)-Methylmalonyl-CoA + AMP + Diphosphate (R03383, EC 6.2.1.-). Catalysed by malonyl-CoA/methylmalonyl-CoA synthetase: ASR50_11880.
Propanoyl-CoA <=> 2-Methylacetoacetyl-CoA. Propanoyl-CoA + Acetyl-CoA <=> CoA + 2-Methylacetoacetyl-CoA (R00927, EC 2.3.1.16). Catalysed by acetyl-CoA acyltransferase: ASR50_06280, ASR50_27385.
Propanoyl-CoA <=> Enzyme N6-(S-propyldihydrolipoyl)lysine. Propanoyl-CoA + Enzyme N6-(dihydrolipoyl)lysine <=> CoA + Enzyme N6-(S-propyldihydrolipoyl)lysine (R10998, EC 2.3.1.168). Catalysed by 2-oxoisovalerate dehydrogenase E2 component (dihydrolipoyl transacylase): ASR50_16365, ASR50_16530.
2,5-Dichloro-4-oxohex-2-enedioate <=> 2,5-Dichloro-carboxymethylenebut-2-en-4-olide. 2,5-Dichloro-carboxymethylenebut-2-en-4-olide + H2O <=> 2,5-Dichloro-4-oxohex-2-enedioate (R06835, EC 3.1.1.45). Catalysed by carboxymethylenebutenolidase: ASR50_04085, ASR50_27235.
L-Glutamate <=> L-Glutamine. L-Glutamine + H2O <=> L-Glutamate + Ammonia (R00256, EC 3.5.1.2, 6.3.5.5). Catalysed by carbamoyl-phosphate synthase large subunit: carB; carbamoyl-phosphate synthase small subunit: ASR50_07005; phosphoribosylformylglycinamidine synthase subunit PurQ / glutaminase: ASR50_17655.
L-Glutamate <=> D-Glutamate (R00260, EC 5.1.1.3). Catalysed by glutamate racemase: ASR50_05085.
2-Oxoglutarate <=> L-Glutamate. 2 L-Glutamate + NADP+ <=> L-Glutamine + 2-Oxoglutarate + NADPH + H+ (R00114, EC 1.4.1.13). Catalysed by glutamate synthase (NADPH) large chain: ASR50_09885; glutamate synthase (NADPH) small chain: gltD.
L-Glutamate <=> (S)-1-Pyrroline-5-carboxylate. (S)-1-Pyrroline-5-carboxylate + NAD+ + 2 H2O <=> L-Glutamate + NADH + H+ (R00707, EC 1.2.1.88). Catalysed by 1-pyrroline-5-carboxylate dehydrogenase: ASR50_25005.
2-Oxoglutarate <=> L-Glutamate. L-Glutamate + NAD+ + H2O <=> 2-Oxoglutarate + Ammonia + NADH + H+ (R00243, EC 1.4.1.2). Catalysed by glutamate dehydrogenase: ASR50_14490.
Glycine + 2-Oxoglutarate <=> Glyoxylate + L-Glutamate. Glycine + H2O + Oxygen <=> Glyoxylate + Ammonia + Hydrogen peroxide (R00366, EC 1.4.3.3). Catalysed by D-amino-acid oxidase: ASR50_30365.
Glyoxylate <=> 2-Hydroxy-3-oxopropanoate. 2 Glyoxylate <=> 2-Hydroxy-3-oxopropanoate + CO2 (R00013, EC 4.1.1.47). Catalysed by tartronate-semialdehyde synthase: ASR50_28355.
(4R)-4-Hydroxy-2-oxoglutarate <=> L-erythro-4-Hydroxyglutamate. L-erythro-4-Hydroxyglutamate + 2-Oxoglutarate <=> (4R)-4-Hydroxy-2-oxoglutarate + L-Glutamate (R05052, EC 2.6.1.1). Catalysed by aspartate aminotransferase: ASR50_21240.
L-erythro-4-Hydroxyglutamate <=> L-1-Pyrroline-3-hydroxy-5-carboxylate. L-1-Pyrroline-3-hydroxy-5-carboxylate + NAD+ + 2 H2O <=> L-erythro-4-Hydroxyglutamate + NADH + H+ (R04444, EC 1.2.1.88). Catalysed by 1-pyrroline-5-carboxylate dehydrogenase: ASR50_25005.
L-erythro-4-Hydroxyglutamate <=> L-1-Pyrroline-3-hydroxy-5-carboxylate. L-1-Pyrroline-3-hydroxy-5-carboxylate + NADP+ + 2 H2O <=> L-erythro-4-Hydroxyglutamate + NADPH + H+ (R04445, EC 1.2.1.88). Catalysed by 1-pyrroline-5-carboxylate dehydrogenase: ASR50_25005.
L-erythro-4-Hydroxyglutamate <=> L-4-Hydroxyglutamate semialdehyde. L-erythro-4-Hydroxyglutamate + NADH + H+ <=> L-4-Hydroxyglutamate semialdehyde + NAD+ + H2O (R05051, EC 1.2.1.88). Catalysed by 1-pyrroline-5-carboxylate dehydrogenase: ASR50_25005.
Glyoxylate <=> Glycolate. Glycolate + Acceptor <=> Glyoxylate + Reduced acceptor (R00476, EC 1.1.99.14). Catalysed by glycolate dehydrogenase FAD-linked subunit: ASR50_14150.
Hydroxypyruvate <=> 2-Hydroxy-3-oxopropanoate (R01394, EC 5.3.1.22). Catalysed by hydroxypyruvate isomerase: ASR50_28375.
Glycine <=> L-2-Amino-3-oxobutanoic acid. Acetyl-CoA + Glycine <=> CoA + L-2-Amino-3-oxobutanoic acid (R00371, EC 2.3.1.29). Catalysed by glycine C-acetyltransferase: ASR50_30605.
Glycine <=> L-Threonine. L-Threonine <=> Glycine + Acetaldehyde (R00751, EC 4.1.2.48). Catalysed by threonine aldolase: ASR50_05445.
L-Threonine <=> L-2-Amino-3-oxobutanoic acid. L-Threonine + NAD+ <=> L-2-Amino-3-oxobutanoic acid + NADH + H+ (R01465, EC 1.1.1.103). Catalysed by threonine 3-dehydrogenase: tdh (ASR50_30600).
(S)-Lactate <=> Acetate. (S)-Lactate + Oxygen <=> Acetate + CO2 + H2O (R00319, EC 1.13.12.4). Catalysed by lactate 2-monooxygenase: ASR50_32450.
Acetate <=> Acetyl adenylate. ATP + Acetate <=> Diphosphate + Acetyl adenylate (R00316, EC 6.2.1.1). Catalysed by acetyl-CoA synthetase: ASR50_15155, ASR50_28330.
Acetyl adenylate <=> Acetyl-CoA. Acetyl adenylate + CoA <=> AMP + Acetyl-CoA (R00236, EC 6.2.1.1). Catalysed by acetyl-CoA synthetase: ASR50_15155, ASR50_28330.
Acetaldehyde <=> Acetate. Acetaldehyde + NAD+ + H2O <=> Acetate + NADH + H+ (R00710, EC 1.2.1.3). Catalysed by aldehyde dehydrogenase (NAD+): ASR50_08170, ASR50_14955, ASR50_22520.
Acetyl phosphate <=> Acetate. Acetyl phosphate + H2O <=> Acetate + Orthophosphate (R00317, EC 3.6.1.7). Catalysed by acylphosphatase: ASR50_25320.
Pyruvate <=> Acetyl-CoA. Acetyl-CoA + Formate <=> CoA + Pyruvate (R00212, EC 2.3.1.54). Catalysed by formate C-acetyltransferase: ASR50_03075.
Pyruvate <=> (R)-Lactate. (R)-Lactate + NAD+ <=> Pyruvate + NADH + H+ (R00704, EC 1.1.1.28). Catalysed by D-lactate dehydrogenase: ASR50_10345.
Pyruvate <=> L-Cysteine. L-Cysteine + H2O <=> Hydrogen sulfide + Pyruvate + Ammonia (R00782, EC 4.4.1.1, 4.4.1.13, 4.4.1.28). Catalysed by cystathionine gamma-lyase: ASR50_16985; cysteine-S-conjugate beta-lyase: ASR50_32660; L-cysteine desulfidase: ASR50_05135.
L-Cystine <=> Thiocysteine. L-Cystine + H2O <=> Pyruvate + Ammonia + Thiocysteine (R02408, EC 4.4.1.1, 4.4.1.13). Catalysed by cystathionine gamma-lyase: ASR50_16985; cysteine-S-conjugate beta-lyase: ASR50_32660.
L-Cysteate <=> 3-Sulfopyruvate. L-Cysteate + 2-Oxoglutarate <=> 3-Sulfopyruvate + L-Glutamate (R02433, EC 2.6.1.1). Catalysed by aspartate aminotransferase: ASR50_21240.
D-Alanine <=> D-Alanyl-D-alanine. ATP + 2 D-Alanine <=> ADP + Orthophosphate + D-Alanyl-D-alanine (R01150, EC 6.3.2.4). Catalysed by D-alanine-D-alanine ligase: ASR50_25225.
Pyruvate <=> Mercaptopyruvate. Mercaptopyruvate + Thioredoxin <=> Hydrogen sulfide + Pyruvate + Thioredoxin disulfide (R03105, EC 2.8.1.2). Catalysed by thiosulfate/3-mercaptopyruvate sulfurtransferase: ASR50_18085, ASR50_26480.
Pyruvate <=> Acetate. Pyruvate + Ubiquinone + H2O <=> Acetate + Ubiquinol + CO2 (R03145, EC 1.2.5.1). Catalysed by pyruvate dehydrogenase (quinone): ASR50_02440, ASR50_05035, ASR50_28185.
3-Sulfinylpyruvate <=> 3-Sulfino-L-alanine. 3-Sulfino-L-alanine + 2-Oxoglutarate <=> 3-Sulfinylpyruvate + L-Glutamate (R02619, EC 2.6.1.1). Catalysed by aspartate aminotransferase: ASR50_21240.
L-Cysteine + [Enzyme]-cysteine <=> [Enzyme]-S-sulfanylcysteine. [Enzyme]-cysteine + L-Cysteine <=> [Enzyme]-S-sulfanylcysteine + L-Alanine (R07460, EC 2.8.1.7). Catalysed by cysteine desulfurase: ASR50_10515, ASR50_24835.
3-Sulfino-L-alanine <=> Hypotaurine. 3-Sulfino-L-alanine <=> Hypotaurine + CO2 (R02466, EC 4.1.1.15). Catalysed by glutamate decarboxylase: ASR50_01380, ASR50_14935.
Taurine <=> L-Cysteate. L-Cysteate <=> Taurine + CO2 (R01682, EC 4.1.1.15). Catalysed by glutamate decarboxylase: ASR50_01380, ASR50_14935.
Taurine <=> Sulfoacetaldehyde. Taurine + 2-Oxoglutarate <=> Sulfoacetaldehyde + L-Glutamate (R01684, EC 2.6.1.55). Catalysed by taurine---2-oxoglutarate transaminase: ASR50_15415.
Mercaptopyruvate <=> L-Cysteine. L-Cysteine + 2-Oxoglutarate <=> Mercaptopyruvate + Glutamate (R00896, EC 2.6.1.1). Catalysed by aspartate aminotransferase: ASR50_21240.
Phosphoenolpyruvate <=> Pyruvate. Nucleoside triphosphate + Pyruvate <=> NDP + Phosphoenolpyruvate (R02320, EC 2.7.1.40). Catalysed by pyruvate kinase: ASR50_09840, ASR50_24560.
Phosphoenolpyruvate <=> Enolpyruvoyl-2-diphospho-5'-guanosine. Phosphoenolpyruvate + GTP <=> Enolpyruvoyl-2-diphospho-5'-guanosine + Diphosphate (R12646, EC 2.7.7.105). Catalysed by 2-phospho-L-lactate/phosphoenolpyruvate guanylyltransferase: ASR50_25210.
Enolpyruvoyl-2-diphospho-5'-guanosine <=> Dehydro coenzyme F420-0. Enolpyruvoyl-2-diphospho-5'-guanosine + 7,8-Didemethyl-8-hydroxy-5-deazariboflavin <=> GMP + Dehydro coenzyme F420-0 (R12648, EC 2.7.8.28). Catalysed by LPPG:FO 2-phospho-L-lactate transferase: ASR50_20140.
Dehydro coenzyme F420-0 <=> Coenzyme F420-0. Coenzyme F420-0 + FMN <=> Dehydro coenzyme F420-0 + Reduced FMN (R12720, EC 1.3.8.17). Catalysed by dehydro coenzyme F420 reductase / coenzyme F420-0:L-glutamate ligase / coenzyme F420-1:gamma-L-glutamate ligase: ASR50_20135.
Oxaloacetate <=> L-Aspartate. L-Aspartate + H2O + Oxygen <=> Oxaloacetate + Ammonia + Hydrogen peroxide (R00357, EC 1.4.3.16). Catalysed by L-aspartate oxidase: ASR50_14790.
2-Oxoglutarate <=> Succinyl-CoA. 2-Oxoglutarate + CoA + NAD+ <=> Succinyl-CoA + CO2 + NADH + H+ (R08549, EC 1.2.1.105). Catalysed by dihydrolipoyl dehydrogenase: ASR50_10625; multifunctional 2-oxoglutarate metabolism enzyme: kgd.
D-Glutamate <=> D-Glutamine. D-Glutamine + H2O <=> D-Glutamate + Ammonia (R01579, EC 3.5.1.2). Catalysed by phosphoribosylformylglycinamidine synthase subunit PurQ / glutaminase: ASR50_17655.
(3S)-Citramalyl-CoA <=> (S)-2-Methylmalate. Succinyl-CoA + (S)-2-Methylmalate <=> Succinate + (3S)-Citramalyl-CoA (R03154, EC 2.8.3.22). Catalysed by itaconate CoA-transferase: ASR50_32090.
trans,trans-Farnesyl diphosphate <=> (1E,4S,5E,7R)-Germacra-1(10),5-dien-11-ol. trans,trans-Farnesyl diphosphate + H2O <=> (1E,4S,5E,7R)-Germacra-1(10),5-dien-11-ol + Diphosphate (R07647, EC 4.2.3.22). Catalysed by germacradienol/geosmin synthase: ASR50_27725.
5'-Methylthioadenosine <=> 5'-S-Methyl-5'-thioinosine. 5'-Methylthioadenosine + H2O <=> 5'-S-Methyl-5'-thioinosine + Ammonia (R09660, EC 3.5.4.31). Catalysed by 5-methylthioadenosine/S-adenosylhomocysteine deaminase: ASR50_09675.
2-Hydroxy-2,4-pentadienoate <=> 2-Hydroxy-6-oxonona-2,4-diene-1,9-dioate. 2-Hydroxy-2,4-pentadienoate + Succinate <=> 2-Hydroxy-6-oxonona-2,4-diene-1,9-dioate + H2O (R02603, EC 3.7.1.14). Catalysed by 2-hydroxy-6-oxonona-2,4-dienedioate hydrolase: ASR50_31435.
2-Methylpropanoyl-CoA <=> 2-Methylprop-2-enoyl-CoA. 2-Methylpropanoyl-CoA + Acceptor <=> 2-Methylprop-2-enoyl-CoA + Reduced acceptor (R02661, EC 1.3.8.5, 1.3.8.7). Catalysed by acyl-CoA dehydrogenase: ASR50_08100, ASR50_27055, ASR50_31690; short-chain 2-methylacyl-CoA dehydrogenase: ASR50_13510.
2-Methylprop-2-enoyl-CoA <=> (S)-3-Hydroxyisobutyryl-CoA. 2-Methylprop-2-enoyl-CoA + H2O <=> (S)-3-Hydroxyisobutyryl-CoA (R04224, EC 4.2.1.17). Catalysed by enoyl-CoA hydratase: ASR50_24725; 3-hydroxyacyl-CoA dehydrogenase / enoyl-CoA hydratase / 3-hydroxybutyryl-CoA epimerase: ASR50_30330, ASR50_31105.
(S)-3-Hydroxyisobutyrate <=> (S)-Methylmalonate semialdehyde. (S)-3-Hydroxyisobutyrate + NAD+ <=> (S)-Methylmalonate semialdehyde + NADH + H+ (R05066, EC 1.1.1.31). Catalysed by 3-hydroxyisobutyrate dehydrogenase: ASR50_05165, ASR50_33040.
(S)-Methylmalonate semialdehyde <=> Propanoyl-CoA. (S)-Methylmalonate semialdehyde + CoA + NAD+ <=> Propanoyl-CoA + CO2 + NADH + H+ (R00935, EC 1.2.1.27). Catalysed by malonate-semialdehyde dehydrogenase (acetylating) / methylmalonate-semialdehyde dehydrogenase: ASR50_13200.
(S)-Methylmalonate semialdehyde <=> Methylmalonate. (S)-Methylmalonate semialdehyde + NAD+ + H2O <=> Methylmalonate + NADH + H+ (R03869, EC 1.2.1.3). Catalysed by aldehyde dehydrogenase (NAD+): ASR50_08170, ASR50_14955, ASR50_22520.
(S)-Methylmalonate semialdehyde <=> L-3-Aminoisobutanoate. L-3-Aminoisobutanoate + 2-Oxoglutarate <=> (S)-Methylmalonate semialdehyde + L-Glutamate (R04188, EC 2.6.1.22). Catalysed by 4-aminobutyrate aminotransferase / (S)-3-amino-2-methylpropionate transaminase / 5-aminovalerate transaminase: ASR50_25650.
2-Methylpropanoyl-CoA <=> [Dihydrolipoyllysine-residue (2-methylpropanoyl)transferase] S-(2-methylpropanoyl)dihydrolipoyllysine. 2-Methylpropanoyl-CoA + Enzyme N6-(dihydrolipoyl)lysine <=> CoA + [Dihydrolipoyllysine-residue (2-methylpropanoyl)transferase] S-(2-methylpropanoyl)dihydrolipoyllysine (R02662, EC 2.3.1.168). Catalysed by 2-oxoisovalerate dehydrogenase E2 component (dihydrolipoyl transacylase): ASR50_16365, ASR50_16530.
Phenylpyruvate <=> 2-Hydroxyphenylacetate. Phenylpyruvate + Oxygen <=> 2-Hydroxyphenylacetate + CO2 (R01372, EC 1.13.11.27). Catalysed by 4-hydroxyphenylpyruvate dioxygenase: ASR50_14160.
2-Phenylacetamide <=> Phenylacetic acid. 2-Phenylacetamide + H2O <=> Phenylacetic acid + Ammonia (R02540, EC 3.5.1.4). Catalysed by amidase: ASR50_05530, ASR50_21045, ASR50_23230.
